One subsystem of Fig3A_workspace (cristalzucsd/Achromobacter_xylosoxidans), a genome-scale metabolic model of Achromobacter: 3 reactions.

1. gg4abut transport via diffusion
   Gamma-glutamyl-gamma aminobutyric acid [extracellular space] <=> Gamma-glutamyl-gamma aminobutyric acid [periplasm]

2. acglu transport via diffusion
   N-Acetyl-L-glutamate [extracellular space] <=> N-Acetyl-L-glutamate [periplasm]

3. glu__D transport via diffusion
   D-Glutamate [extracellular space] <=> D-Glutamate [periplasm]

Subsystem: Transport via diffusion (extracellular to periplasm)